Glycerolipid metabolism in Bacteroidales bacterium UBA1180
Subsystem of 1950381.0 (lanl/friendlyNets), a genome-scale metabolic model of Bacteroidales bacterium UBA1180. It holds 3 reactions and 6 genes.
The model file names no subsystems; reactions are grouped by the subsystem or pathway that their identifiers have in BiGG, VMH, KEGG or MetaCyc, so a group may be only a fragment of its pathway.

- ATP + Glycerol → ADP + H+ + Glycerol-3-phosphate in the cytosol. ATP:glycerol 3-phosphotransferase (EC 2.7.1.30), encoded by MDA3823571.1.
- NAD + Glycerol ⇌ NADH + H+ + D-Glyceraldehyde in the cytosol. Glycerol:NAD+ oxidoreductase (EC 1.1.1.-, 1.1.1.1, 1.1.1.21), encoded by MDA3821900.1 or MDA3821302.1 or MDA3823332.1 or MDA3824282.1.
- H2O + NAD + D-Glyceraldehyde → Glycerate + NADH + 2 H+ in the cytosol. D-Glyceraldehyde:NAD+ oxidoreductase (EC 1.2.1.3), encoded by MDA3824290.1.

Genes: MDA3823571.1, MDA3821900.1, MDA3821302.1, MDA3823332.1, MDA3824282.1, MDA3824290.1